AGORA2 Prevotella denticola F0289: Nucleotide salvage pathway
Organism: Prevotella denticola F0289
4 reactions and 3 genes.
Reactions are grouped by the subsystem they have in other AGORA2 strains.

reaction | equation | compartment | EC | gene rule | PMID
Adenine Phosphoribosyltransferase | Adenine + 5-Phospho-alpha-D-ribose 1-diphosphate -> AMP + Diphosphate | cytoplasm | 2.4.2.7, 2.4.2.8 | g.3366.peg.2257 | -
Guanine Phosphoribosyltransferase | Guanine + 5-Phospho-alpha-D-ribose 1-diphosphate -> GMP + Diphosphate | cytoplasm | 2.4.2.22, 2.4.2.7, 2.4.2.8 | g.3366.peg.1169 | -
Hypoxanthine Phosphoribosyltransferase (Hypoxanthine) | Hypoxanthine + 5-Phospho-alpha-D-ribose 1-diphosphate -> IMP + Diphosphate | cytoplasm | 2.4.2.8 | g.3366.peg.1169 | -
uracil phosphoribosyltransferase | 5-Phospho-alpha-D-ribose 1-diphosphate + uracil -> Diphosphate + UMP | cytoplasm | 2.4.2.9 | g.3366.peg.1247 | -

Genes: g.3366.peg.2257, g.3366.peg.1169, g.3366.peg.1247